MetaCyc:chorismate biosynthesis from 3-dehydroquinate in an organism or community that the file does not name
Subsystem of Model Exported from COBRA Toolbox (emilpaulitz/PCM), a genome-scale metabolic model of an organism or community that the file does not name. It holds 5 reactions and 4 genes.

- 3-Dehydroquinate <-> H2O, water + 3-Dehydroshikimate in the chloroplast. 3-dehydroquinate hydro-lyase (EC 4.2.1.10), encoded by ATws_4_3G15610.
- NADPH + H+, proton + 3-Dehydroshikimate -> NADP+ + Shikimate in the chloroplast. shikimate:NADP+ 3-oxidoreductase (EC 1.1.1.25, 1.1.1.282), encoded by ATws_4_3G15610.
- Adenosine 5-triphosphate + Shikimate -> Adenosine 5-diphosphate + H+, proton + Shikimate 3-phosphate in the chloroplast. SA kinase (EC 2.7.1.71), no gene assigned.
- Phosphoenolpyruvate + Shikimate 3-phosphate <-> Orthophosphate + 5-Enolpyruvyl-shikimate-3-phosphate in the chloroplast. phosphoenolpyruvate:3-phosphoshikimate 5-O-(1-carboxyvinyl)-transferase (EC 2.5.1.19), encoded by ATws_4_1G45240 or ATws_4_2G43840.
- 5-Enolpyruvyl-shikimate-3-phosphate -> Orthophosphate + Chorismate in the chloroplast. 5-O-(1-Carboxyvinyl)-3-phosphoshikimate phosphate-lyase (chorismate-forming) (EC 4.2.3.5), encoded by ATws_4_1G45230.